AGORA2 Escherichia coli KTE202: Vitamin A metabolism
Organism: Escherichia coli KTE202
4 reactions and 11 genes.

- NAD+ + All-trans-Retinol <-> H+ + NADH + All-trans-Retinal in the cytosol. Retinol Dehydrogenase (All-Trans) (EC 1.1.1.1, 1.1.1.105), encoded by WP_001058802.1 or A15E_RS14690 or A15E_RS19215 or A15E_RS13140 or WP_000855625.1 or A15E_RS21975 or A15E_RS02100.
- All-trans-Retinol <-> 11-cis-retinol in the cytosol. Retinol Isomerase (11-Cis) (EC 5.2.1.7), encoded by WP_001216325.1.
- Palmitoyl-CoA (n-C16:0CoA) + 11-cis-retinol <-> 11-Cis-Retinyl-Palmitate + CoA in the cytosol. Long-Chain-Alcohol O-Fatty-Acyltransferase (EC 2.3.1.75, 2.3.1.76, 2.3.1.135), encoded by WP_000086716.1 or WP_000582992.1 or A15E_RS08840.
- Acyl coenzyme A + All-trans-Retinol <-> Retinyl Ester + CoA + H+ in the cytosol. Acyl-CoA:retinol O-acyltransferase, encoded by A15E_RS08840 or WP_000086716.1 or WP_000582992.1.

Genes: WP_000086716.1, WP_000582992.1, A15E_RS08840, WP_001058802.1, A15E_RS14690, A15E_RS19215, A15E_RS13140, WP_000855625.1, A15E_RS21975, A15E_RS02100, WP_001216325.1